One subsystem of s_thermophilus_LMD_9 (BioSystemsUM/lab_models), a genome-scale metabolic model of an organism or community that the file does not name: 11 reactions and 16 genes.

1. Lactoylglutathione lyase, EC 4.4.1.5
   (R)-S-Lactoylglutathione <-> Methylglyoxal + Reduced glutathione  (cytoplasm)
   Genes: STER_1704 or STER_1735
   KEGG R02530

2. Pyruvate kinase, EC 2.7.1.40
   ADP + H+ + Phosphoenolpyruvate -> ATP + Pyruvate  (cytoplasm)
   Genes: STER_1700
   KEGG R00200

3. Pyruvate formate lyase, EC 2.3.1.54
   Pyruvate + CoA -> Acetyl-CoA + Formate  (cytoplasm)
   Genes: STER_1156
   KEGG R00212

4. 2 isopropylmalate synthase  mitochondrial, EC 2.3.3.13
   H2O + 3-Methyl-2-oxobutanoate + Acetyl-CoA -> H+ + 3-Carboxy-3-hydroxy-4-methylpentanoate + CoA  (cytoplasm)
   Genes: STER_1475
   KEGG R01213

5. Acetyl-CoA carboxylase, EC 6.4.1.2
   Bicarbonate + ATP + Acetyl-CoA -> ADP + Phosphate + Malonyl CoA + H+  (cytoplasm)
   Genes: STER_0872 and STER_1152 and STER_0923 and STER_0190
   KEGG R00742

6. Phosphotransacetylase, EC 2.3.1.8
   Phosphate + Acetyl-CoA <-> Acetyl phosphate + CoA  (cytoplasm)
   Genes: STER_1562
   KEGG R00230

7. Acylphosphatase, EC 3.6.1.7
   H2O + Acetyl phosphate -> Phosphate + H+ + Acetate  (cytoplasm)
   Genes: STER_0913
   KEGG R00317

8. Acetate kinase, EC 2.7.2.1
   ATP + Acetate <-> ADP + Acetyl phosphate  (cytoplasm)
   Genes: STER_1548
   KEGG R00315

9. (S)-Lactate:NAD+ oxidoreductase Glycolysis / Gluconeogenesis / Pyruvate metabolism EC:1.1.1.27
   L-Lactate + NAD+ <-> H+ + Pyruvate + NADH  (cytoplasm)
   Genes: STER_1453 or STER_0855
   KEGG R00703

10. Hydroxyacylglutathione hydrolase  mitochondrial, EC 3.1.2.6
   H2O + (R)-S-Lactoylglutathione -> D-Lactate + H+ + Reduced glutathione  (cytoplasm)
   Genes: STER_0810
   KEGG R01736

11. Phosphoenolpyruvate carboxylase, EC 4.1.1.31
   CO2 + Phosphoenolpyruvate + H2O -> Oxaloacetate + Phosphate + H+  (cytoplasm)
   Genes: STER_0045
   KEGG R00345

Subsystem: Pyruvate metabolism